One subsystem of AGORA2 Salmonella enterica subsp enterica serovar Hadar str 2012K 0272, a genome-scale metabolic model of Salmonella enterica subsp enterica serovar Hadar str 2012K 0272, version 2.01: 13 reactions and 12 genes.

- ATP + pantetheine <-> ADP + H+ + Pantetheine 4-phosphate in the cytosol. ATP:Pantothenate 4-Phosphotransferase (EC 2.7.1.33), encoded by 1328328.3.150_7.peg.
- ATP + H+ + Pantetheine 4-phosphate -> Dephospho-CoA + Diphosphate in the cytosol. Phosphopantetheine Adenylyltransferase (Ec 2.7.7.3), encoded by 1328328.3.4220_15.peg.
- ATP + Dephospho-CoA -> ADP + CoA + H+ in the cytosol. Dephospho Coenzyme A Kinase (EC 2.7.1.24), encoded by 1328328.3.3177_12.peg.
- 2-Dehydropantoate <-> 3-methyl-2-oxobutanoate + formaldehyde in the cytosol. 2 dehydropantoate formaldehyde lyase 3 methyl 2 oxobutanoate forming, encoded by L092_RS0111885.
- 3-methyl-2-oxobutanoate + H2O + 5,10-Methylenetetrahydrofolate -> 2-Dehydropantoate + 5,6,7,8-Tetrahydrofolate in the cytosol. 3-methyl-2-oxobutanoate hydroxymethyltransferase (EC 2.1.2.11), encoded by 1328328.3.3237.peg.
- 2-Dehydropantoate + H+ + NADPH -> NADP+ + (R)-Pantoate in the cytosol. 2-dehydropantoate 2-reductase (EC 1.1.1.169), encoded by 1328328.3.2245.peg or 1328328.3.388.peg.
- beta-alanine + ATP + (R)-Pantoate -> AMP + H+ + (R)-Pantothenate + Diphosphate in the cytosol. pantothenate synthase (EC 6.3.2.1), encoded by 1328328.3.3236.peg.
- ATP + (R)-Pantothenate -> D-4-Phosphopantothenate + ADP + H+ in the cytosol. Pantothenate Kinase (EC 2.7.1.33), encoded by 1328328.3.150_7.peg.
- D-4-Phosphopantothenate + ATP + L-cysteine -> N-((R)-4-Phosphopantothenoyl)-L-cysteine + AMP + H+ + Diphosphate in the cytosol. Phosphopantothenate-Cysteine Ligase (EC 6.3.2.-, 6.3.2.5), encoded by L092_RS0120910.
- N-((R)-4-Phosphopantothenoyl)-L-cysteine + H+ -> CO2 + Pantetheine 4-phosphate in the cytosol. Phosphopantothenoylcysteine Decarboxylase (EC 4.1.1.36), encoded by 1328328.3.4215.peg.
- D-4-Phosphopantothenate + CTP + L-cysteine -> N-((R)-4-Phosphopantothenoyl)-L-cysteine + CMP + H+ + Diphosphate in the cytosol. (R)-4-Phosphopantothenate:L-Cysteine Ligase Ec:6.3.2.5, encoded by 1328328.3.4215.peg.
- apoprotein + CoA -> acyl carrier protein + H+ + adenosine 3,5-bismonophosphate(4-) in the cytosol. acyl-carrier protein synthase (EC 2.7.8.7), encoded by L092_RS0101945.
- acyl carrier protein + H2O -> apoprotein + H+ + Pantetheine 4-phosphate in the cytosol. [acyl-carrier-protein] phosphodiesterase (EC 3.1.4.14), encoded by L092_RS0111360.

Genes: L092_RS0111885, L092_RS0101945, L092_RS0111360, 1328328.3.3177_12.peg, 1328328.3.2245.peg, 1328328.3.388.peg, 1328328.3.3237.peg, 1328328.3.3236.peg, 1328328.3.150_7.peg, 1328328.3.4215.peg, L092_RS0120910, 1328328.3.4220_15.peg

Subsystem: CoA synthesis